Biosynthesis of secondary metabolites - Eutrema salsugineum (saltwater cress) (part 7 of 7)
KEGG pathway eus01110
Organism: Eutrema salsugineum (saltwater cress) (Eukaryotes > Plants > Eudicots > Mustard family)
The steps and any description are KEGG's general ones. This genome's genes are matched to them by orthology.

## Further reactions
  N-Acetylornithine <=> N-Acetyl-L-glutamate 5-semialdehyde. N-Acetylornithine + 2-Oxoglutarate <=> N-Acetyl-L-glutamate 5-semialdehyde + L-Glutamate (R02283, EC 2.6.1.11). Catalysed by acetylornithine aminotransferase: EUTSA_v10000649mg, EUTSA_v10018519mg.
  Cinnamaldehyde <=> Cinnamoyl-CoA. Cinnamaldehyde + CoA + NADP+ <=> Cinnamoyl-CoA + NADPH + H+ (R02506, EC 1.2.1.44). Catalysed by cinnamoyl-CoA reductase: EUTSA_v10008111mg, EUTSA_v10011653mg, EUTSA_v10014099mg, EUTSA_v10018849mg.
  (+)-Neomenthol <=> (-)-Menthone. (+)-Neomenthol + NADP+ <=> (-)-Menthone + NADPH + H+ (R02548, EC 1.1.1.208). Catalysed by (+)-neomenthol dehydrogenase: EUTSA_v10006127mg.
  Prunasin <=> Mandelonitrile. Prunasin + H2O <=> Mandelonitrile + D-Glucose (R02558, EC 3.2.1.21). Catalysed by beta-glucosidase: EUTSA_v10001354mg, EUTSA_v10001416mg, EUTSA_v10001726mg, EUTSA_v10001744mg, EUTSA_v10001748mg, EUTSA_v10001756mg, EUTSA_v10001770mg, EUTSA_v10001865mg, EUTSA_v10005858mg, EUTSA_v10005886mg, EUTSA_v10005895mg, EUTSA_v10005908mg, EUTSA_v10007404mg, EUTSA_v10010985mg, EUTSA_v10016402mg, EUTSA_v10018387mg, EUTSA_v10018390mg, EUTSA_v10020496mg, EUTSA_v10020506mg, EUTSA_v10020507mg, EUTSA_v10020508mg, EUTSA_v10022406mg, EUTSA_v10023064mg, EUTSA_v10023359mg, EUTSA_v10024994mg, EUTSA_v10027734mg; beta-glucosidase: EUTSA_v10010212mg, EUTSA_v10010213mg, EUTSA_v10010219mg, EUTSA_v10010536mg, EUTSA_v10012900mg, EUTSA_v10012963mg; beta-glucosidase: EUTSA_v10020535mg, EUTSA_v10020536mg, EUTSA_v10023411mg, EUTSA_v10024134mg, EUTSA_v10024896mg.
  Long-chain acyl-CoA <=> Long-chain fatty acid. Long-chain acyl-CoA + H2O <=> Long-chain fatty acid + CoA (R09450, EC 3.1.2.2). Catalysed by acyl-coenzyme A thioesterase 1/2/4: EUTSA_v10007689mg, EUTSA_v10029128mg.
  Long-chain acyl-CoA <=> Wax ester (R09474, EC 2.3.1.20). Catalysed by wax-ester synthase / diacylglycerol O-acyltransferase: EUTSA_v10010299mg, EUTSA_v10011067mg, EUTSA_v10013378mg, EUTSA_v10013397mg, EUTSA_v10016602mg, EUTSA_v10018486mg; diacylglycerol/phytol O-acyltransferase: EUTSA_v10003731mg, EUTSA_v10003736mg, EUTSA_v10020241mg, EUTSA_v10023311mg, EUTSA_v10027670mg.
  Long-chain acyl-CoA <=> Long-chain alcohol. Long-chain acyl-CoA + 2 NADPH + 2 H+ <=> Long-chain alcohol + 2 NADP+ + CoA (R10104, EC 1.2.1.84). Catalysed by alcohol-forming fatty acyl-CoA reductase: EUTSA_v10002495mg, EUTSA_v10002497mg, EUTSA_v10002499mg, EUTSA_v10005887mg, EUTSA_v10013355mg, EUTSA_v10013371mg, EUTSA_v10015841mg, EUTSA_v10020305mg, EUTSA_v10025005mg.
  Long-chain alcohol <=> Wax ester. Long-chain acyl-CoA + Long-chain alcohol <=> CoA + Wax ester (R13459, EC 2.3.1.75). Catalysed by wax-ester synthase / diacylglycerol O-acyltransferase: EUTSA_v10010299mg, EUTSA_v10011067mg, EUTSA_v10013378mg, EUTSA_v10013397mg, EUTSA_v10016602mg, EUTSA_v10018486mg; long-chain-alcohol O-fatty-acyltransferase: EUTSA_v10005628mg, EUTSA_v10013992mg, EUTSA_v10014033mg, EUTSA_v10015320mg, EUTSA_v10015572mg, EUTSA_v10015807mg, EUTSA_v10015854mg.
  Tropine <=> Tropinone. Tropine + NADP+ <=> Tropinone + NADPH + H+ (R02832, EC 1.1.1.206). Catalysed by tropinone reductase I: EUTSA_v10008362mg, EUTSA_v10009420mg, EUTSA_v10009611mg, EUTSA_v10014421mg, EUTSA_v10016944mg, EUTSA_v10017057mg, EUTSA_v10017079mg, EUTSA_v10017105mg, EUTSA_v10017106mg, EUTSA_v10017118mg, EUTSA_v10017639mg, EUTSA_v10017775mg, EUTSA_v10017909mg, EUTSA_v10017957mg, EUTSA_v10019005mg, EUTSA_v10019206mg.
  Prunasin <=> Amygdalin. Prunasin + D-Glucose <=> Amygdalin + H2O (R02985, EC 3.2.1.21). Catalysed by beta-glucosidase: EUTSA_v10001354mg, EUTSA_v10001416mg, EUTSA_v10001726mg, EUTSA_v10001744mg, EUTSA_v10001748mg, EUTSA_v10001756mg, EUTSA_v10001770mg, EUTSA_v10001865mg, EUTSA_v10005858mg, EUTSA_v10005886mg, EUTSA_v10005895mg, EUTSA_v10005908mg, EUTSA_v10007404mg, EUTSA_v10010985mg, EUTSA_v10016402mg, EUTSA_v10018387mg, EUTSA_v10018390mg, EUTSA_v10020496mg, EUTSA_v10020506mg, EUTSA_v10020507mg, EUTSA_v10020508mg, EUTSA_v10022406mg, EUTSA_v10023064mg, EUTSA_v10023359mg, EUTSA_v10024994mg, EUTSA_v10027734mg; beta-glucosidase: EUTSA_v10010212mg, EUTSA_v10010213mg, EUTSA_v10010219mg, EUTSA_v10010536mg, EUTSA_v10012900mg, EUTSA_v10012963mg; beta-glucosidase: EUTSA_v10020535mg, EUTSA_v10020536mg, EUTSA_v10023411mg, EUTSA_v10024134mg, EUTSA_v10024896mg.
  (S)-3-Hydroxybutanoyl-CoA <=> Crotonoyl-CoA. (S)-3-Hydroxybutanoyl-CoA <=> Crotonoyl-CoA + H2O (R03026, EC 4.2.1.17). Catalysed by enoyl-CoA hydratase: EUTSA_v10026021mg; enoyl-CoA hydratase/3-hydroxyacyl-CoA dehydrogenase: EUTSA_v10020152mg, EUTSA_v10024533mg.
  Sinapine <=> 1-O-Sinapoyl-beta-D-glucose. D-Glucose + Sinapine <=> 1-O-Sinapoyl-beta-D-glucose + Choline (R03075, EC 2.3.1.91). Catalysed by serine carboxypeptidase-like 19: EUTSA_v10002783mg, EUTSA_v10015495mg, EUTSA_v10015958mg, EUTSA_v10016050mg.
  (S)-2-Methylbutanoyl-CoA <=> 2-Methylbut-2-enoyl-CoA. (S)-2-Methylbutanoyl-CoA + Acceptor <=> 2-Methylbut-2-enoyl-CoA + Reduced acceptor (R03172, EC 1.3.8.7). Catalysed by acyl-CoA dehydrogenase: EUTSA_v10020074mg.
  Links (S)-2-Methylbutanoyl-CoA and CoA. (S)-2-Methylbutanoyl-CoA + Enzyme N6-(dihydrolipoyl)lysine <=> CoA + [Dihydrolipoyllysine-residue (2-methylpropanoyl)transferase] S-(2-methylbutanoyl)dihydrolipoyllysine (R03174, EC 2.3.1.168). Catalysed by 2-oxoisovalerate dehydrogenase E2 component (dihydrolipoyl transacylase): EUTSA_v10020615mg.
  Lathosterol <=> 5alpha-Cholest-8-en-3beta-ol (R03353, EC 5.3.3.5). Catalysed by cholestenol Delta-isomerase: EUTSA_v10008732mg.
  (3Z)-Phytochromobilin <=> Biliverdin. (3Z)-Phytochromobilin + 2 Oxidized ferredoxin <=> Biliverdin + 2 Reduced ferredoxin (R03678, EC 1.3.7.4). Catalysed by phytochromobilin:ferredoxin oxidoreductase: EUTSA_v10011657mg.
  5-Phosphoribosylamine <=> 5'-Phosphoribosylglycinamide. ATP + 5-Phosphoribosylamine + Glycine <=> ADP + Orthophosphate + 5'-Phosphoribosylglycinamide (R04144, EC 6.3.4.13). Catalysed by phosphoribosylamine---glycine ligase: EUTSA_v10007333mg.
  5'-Phosphoribosylglycinamide <=> 5'-Phosphoribosyl-N-formylglycinamide. 10-Formyltetrahydrofolate + 5'-Phosphoribosylglycinamide <=> Tetrahydrofolate + 5'-Phosphoribosyl-N-formylglycinamide (R04325, EC 2.1.2.2). Catalysed by phosphoribosylglycinamide formyltransferase: EUTSA_v10008369mg.
  5'-Phosphoribosyl-N-formylglycinamide <=> 2-(Formamido)-N1-(5'-phosphoribosyl)acetamidine. ATP + 5'-Phosphoribosyl-N-formylglycinamide + L-Glutamine + H2O <=> ADP + Orthophosphate + 2-(Formamido)-N1-(5'-phosphoribosyl)acetamidine + L-Glutamate (R04463, EC 6.3.5.3). Catalysed by phosphoribosylformylglycinamidine synthase: EUTSA_v10018011mg.
  2-(Formamido)-N1-(5'-phosphoribosyl)acetamidine <=> Aminoimidazole ribotide. ATP + 2-(Formamido)-N1-(5'-phosphoribosyl)acetamidine <=> ADP + Orthophosphate + Aminoimidazole ribotide (R04208, EC 6.3.3.1). Catalysed by phosphoribosylformylglycinamidine cyclo-ligase: EUTSA_v10010436mg, EUTSA_v10018710mg.
  1-(5-Phospho-D-ribosyl)-5-amino-4-imidazolecarboxylate <=> Aminoimidazole ribotide. 1-(5-Phospho-D-ribosyl)-5-amino-4-imidazolecarboxylate <=> Aminoimidazole ribotide + CO2 (R04209, EC 4.1.1.21). Catalysed by phosphoribosylaminoimidazole carboxylase: EUTSA_v10016367mg.
  1-(5-Phospho-D-ribosyl)-5-amino-4-imidazolecarboxylate <=> 1-(5'-Phosphoribosyl)-5-amino-4-(N-succinocarboxamide)-imidazole. ATP + 1-(5-Phospho-D-ribosyl)-5-amino-4-imidazolecarboxylate + L-Aspartate <=> ADP + Orthophosphate + 1-(5'-Phosphoribosyl)-5-amino-4-(N-succinocarboxamide)-imidazole (R04591, EC 6.3.2.6). Catalysed by phosphoribosylaminoimidazole-succinocarboxamide synthase: EUTSA_v10020825mg.
  1-(5'-Phosphoribosyl)-5-amino-4-(N-succinocarboxamide)-imidazole <=> 1-(5'-Phosphoribosyl)-5-amino-4-imidazolecarboxamide. 1-(5'-Phosphoribosyl)-5-amino-4-(N-succinocarboxamide)-imidazole <=> Fumarate + 1-(5'-Phosphoribosyl)-5-amino-4-imidazolecarboxamide (R04559, EC 4.3.2.2). Catalysed by adenylosuccinate lyase: EUTSA_v10025077mg.
  1-(5'-Phosphoribosyl)-5-amino-4-imidazolecarboxamide <=> 1-(5'-Phosphoribosyl)-5-formamido-4-imidazolecarboxamide. 10-Formyltetrahydrofolate + 1-(5'-Phosphoribosyl)-5-amino-4-imidazolecarboxamide <=> Tetrahydrofolate + 1-(5'-Phosphoribosyl)-5-formamido-4-imidazolecarboxamide (R04560, EC 2.1.2.3). Catalysed by phosphoribosylaminoimidazolecarboxamide formyltransferase / IMP cyclohydrolase: EUTSA_v10016407mg.
  (2S,3S)-3-Hydroxy-2-methylbutanoyl-CoA <=> 2-Methylbut-2-enoyl-CoA. (2S,3S)-3-Hydroxy-2-methylbutanoyl-CoA <=> 2-Methylbut-2-enoyl-CoA + H2O (R04204, EC 4.2.1.17). Catalysed by enoyl-CoA hydratase: EUTSA_v10026021mg.
  (-)-Jasmonic acid <=> Methyl jasmonate. S-Adenosyl-L-methionine + (-)-Jasmonic acid <=> S-Adenosyl-L-homocysteine + Methyl jasmonate (R05759, EC 2.1.1.141). Catalysed by jasmonate O-methyltransferase: EUTSA_v10007856mg.
  Divinyl chlorophyllide a <=> Chlorophyllide. Divinyl chlorophyllide a + NADPH + H+ <=> Chlorophyllide + NADP+ (R06272, EC 1.3.1.75). Catalysed by divinyl chlorophyllide a 8-vinyl-reductase: EUTSA_v10013668mg.
  Chlorophyllide <=> Protochlorophyllide. Chlorophyllide + NADP+ <=> Protochlorophyllide + NADPH + H+ (R03845, EC 1.3.1.33). Catalysed by protochlorophyllide reductase: EUTSA_v10007802mg, EUTSA_v10025367mg.
  Protochlorophyllide <=> Divinylprotochlorophyllide. Divinylprotochlorophyllide + NADPH + H+ <=> Protochlorophyllide + NADP+ (R06896, EC 1.3.1.75). Catalysed by divinyl chlorophyllide a 8-vinyl-reductase: EUTSA_v10013668mg.
  Chlorophyllide <=> Chlorophyll a. Chlorophyll a + H2O <=> Chlorophyllide + Phytol (R05618, EC 3.1.1.14). Catalysed by chlorophyllase: EUTSA_v10003248mg, EUTSA_v10008201mg.
  Chlorophyll a <=> Pheophytin a. Chlorophyll a + 2 H+ <=> Pheophytin a + Magnesium cation (R08584, EC 4.99.1.10). Catalysed by magnesium dechelatase: EUTSA_v10011724mg, EUTSA_v10025991mg, EUTSA_v10028881mg, EUTSA_v10029210mg.
  Chlorophyllide <=> Chlorophyll a. Chlorophyllide + Phytyl diphosphate <=> Chlorophyll a + Diphosphate (R06284, EC 2.5.1.62). Catalysed by chlorophyll/bacteriochlorophyll a synthase: EUTSA_v10010408mg.
  Chlorophyllide <=> 7(1)-Hydroxychlorophyllide a. Chlorophyllide + Oxygen + NADPH + H+ <=> 7(1)-Hydroxychlorophyllide a + H2O + NADP+ (R08203, EC 1.14.13.122). Catalysed by chlorophyllide a oxygenase: EUTSA_v10011377mg.
  7(1)-Hydroxychlorophyllide a <=> Chlorophyllide b. 7(1)-Hydroxychlorophyllide a + Oxygen + NADPH + H+ <=> Chlorophyllide b + 2 H2O + NADP+ (R08204, EC 1.14.13.122). Catalysed by chlorophyllide a oxygenase: EUTSA_v10011377mg.
  Chlorophyllide b <=> Chlorophyll b. Chlorophyllide b + Phytyl diphosphate <=> Chlorophyll b + Diphosphate (R09067, EC 2.5.1.62). Catalysed by chlorophyll/bacteriochlorophyll a synthase: EUTSA_v10010408mg.
  Chlorophyll b <=> 7(1)-Hydroxychlorophyll a. 7(1)-Hydroxychlorophyll a + NAD+ <=> Chlorophyll b + NADH + H+ (R09069, EC 1.1.1.294). Catalysed by chlorophyll(ide) b reductase: EUTSA_v10013856mg, EUTSA_v10024970mg.
  7(1)-Hydroxychlorophyll a <=> Chlorophyll a. 7(1)-Hydroxychlorophyll a + 2 Reduced ferredoxin + 2 H+ <=> Chlorophyll a + 2 Oxidized ferredoxin + H2O (R09071, EC 1.17.7.2). Catalysed by 7-hydroxymethyl chlorophyll a reductase: EUTSA_v10007576mg.
  Chlorophyll b <=> 7(1)-Hydroxychlorophyll a. 7(1)-Hydroxychlorophyll a + NADP+ <=> Chlorophyll b + NADPH + H+ (R09070, EC 1.1.1.294). Catalysed by chlorophyll(ide) b reductase: EUTSA_v10013856mg, EUTSA_v10024970mg.
  Chlorophyllide b <=> Chlorophyll b. Chlorophyll b + H2O <=> Chlorophyllide b + Phytol (R09068, EC 3.1.1.14). Catalysed by chlorophyllase: EUTSA_v10003248mg, EUTSA_v10008201mg.
  7(1)-Hydroxychlorophyllide a <=> Chlorophyllide b. 7(1)-Hydroxychlorophyllide a + NAD+ <=> Chlorophyllide b + NADH + H+ (R08914, EC 1.1.1.294). Catalysed by chlorophyll(ide) b reductase: EUTSA_v10013856mg, EUTSA_v10024970mg.
  7(1)-Hydroxychlorophyllide a <=> Chlorophyllide b. 7(1)-Hydroxychlorophyllide a + NADP+ <=> Chlorophyllide b + NADPH + H+ (R08915, EC 1.1.1.294). Catalysed by chlorophyll(ide) b reductase: EUTSA_v10013856mg, EUTSA_v10024970mg.
  Chlorophyllide <=> Pheophorbide a. Chlorophyllide + 2 H+ <=> Pheophorbide a + Magnesium cation (R09033, EC 4.99.1.10). Catalysed by magnesium dechelatase: EUTSA_v10011724mg, EUTSA_v10025991mg, EUTSA_v10028881mg, EUTSA_v10029210mg.
  Pheophorbide a <=> Red chlorophyll catabolite. Pheophorbide a + 2 Reduced ferredoxin + 2 H+ + Oxygen <=> Red chlorophyll catabolite + 2 Oxidized ferredoxin (R08921, EC 1.14.15.17). Catalysed by pheophorbide a oxygenase: EUTSA_v10002475mg.
  Pheophorbide a <=> Pyropheophorbide a. Pheophorbide a + H2O <=> Pyropheophorbide a + Methanol + CO2 (R08974, EC 3.1.1.82). Catalysed by pheophorbidase: EUTSA_v10026004mg.
  Bacteriochlorophyllide a <=> Geranylgeranyl bacteriochlorophyllide a. Geranylgeranyl diphosphate + Bacteriochlorophyllide a <=> Geranylgeranyl bacteriochlorophyllide a + Diphosphate (R11514, EC 2.5.1.133). Catalysed by chlorophyll/bacteriochlorophyll a synthase: EUTSA_v10010408mg.
  Divinyl chlorophyllide a <=> Divinylprotochlorophyllide. Divinyl chlorophyllide a + NADP+ <=> Divinylprotochlorophyllide + NADPH + H+ (R06286, EC 1.3.1.33). Catalysed by protochlorophyllide reductase: EUTSA_v10007802mg, EUTSA_v10025367mg.
  (-)-Epiafzelechin <=> Pelargonidin. (-)-Epiafzelechin + 2 NADP+ <=> Pelargonidin + 2 NADPH + H+ (R06541, EC 1.3.1.77). Catalysed by anthocyanidin reductase: EUTSA_v10023567mg.
  (-)-Epicatechin <=> Cyanidin. (-)-Epicatechin + 2 NADP+ <=> Cyanidin + 2 NADPH + H+ (R06542, EC 1.3.1.77). Catalysed by anthocyanidin reductase: EUTSA_v10023567mg.
  Cyanidin <=> Leucocyanidin. Cyanidin + Succinate + CO2 + 2 H2O <=> Leucocyanidin + 2-Oxoglutarate + Oxygen + H+ (R05036, EC 1.14.20.4). Catalysed by anthocyanidin synthase: EUTSA_v10025559mg.
  Leucocyanidin <=> Taxifolin. Leucocyanidin + NADP+ <=> Taxifolin + NADPH + H+ (R03636, EC 1.1.1.219). Catalysed by bifunctional dihydroflavonol 4-reductase/flavanone 4-reductase: EUTSA_v10003227mg.
  Leucocyanidin <=> Taxifolin. Leucocyanidin + 2-Oxoglutarate + Oxygen <=> Taxifolin + Succinate + CO2 + H2O (R05723, EC 1.14.20.4). Catalysed by anthocyanidin synthase: EUTSA_v10025559mg.
  Cyanidin 3-O-(6-O-p-coumaroyl)glucoside <=> Cyanidin 3-O-(6-O-p-coumaroyl)glucoside-5-O-glucoside. Cyanidin 3-O-(6-O-p-coumaroyl)glucoside + UDP-glucose <=> Cyanidin 3-O-(6-O-p-coumaroyl)glucoside-5-O-glucoside + UDP (R06547, EC 2.4.1.298). Catalysed by anthocyanidin 3-O-glucoside 5-O-glucosyltransferase: EUTSA_v10025167mg.
  (-)-Epigallocatechin <=> Delphinidin. (-)-Epigallocatechin + 2 NADP+ <=> Delphinidin + 2 NADPH + H+ (R06543, EC 1.3.1.77). Catalysed by anthocyanidin reductase: EUTSA_v10023567mg.
  Delphinidin <=> Leucodelphinidin. Delphinidin + Succinate + CO2 + 2 H2O <=> Leucodelphinidin + 2-Oxoglutarate + Oxygen + H+ (R05037, EC 1.14.20.4). Catalysed by anthocyanidin synthase: EUTSA_v10025559mg.
  Leucodelphinidin <=> Dihydromyricetin. Leucodelphinidin + NADP+ <=> Dihydromyricetin + NADPH + H+ (R05038, EC 1.1.1.219). Catalysed by bifunctional dihydroflavonol 4-reductase/flavanone 4-reductase: EUTSA_v10003227mg.
  Delphinidin 3-O-glucoside <=> Delphinidin 3,5-diglucoside. Delphinidin 3-O-glucoside + UDP-glucose <=> Delphinidin 3,5-diglucoside + UDP (R07911, EC 2.4.1.298). Catalysed by anthocyanidin 3-O-glucoside 5-O-glucosyltransferase: EUTSA_v10025167mg.
  Lathosterol <=> 7-Dehydrocholesterol. Lathosterol + 2 Ferrocytochrome b5 + Oxygen + 2 H+ <=> 7-Dehydrocholesterol + 2 Ferricytochrome b5 + 2 H2O (R07215, EC 1.14.19.20). Catalysed by Delta7-sterol 5-desaturase: EUTSA_v10011706mg, EUTSA_v10021274mg, EUTSA_v10021293mg.
  1,7-Dimethylxanthine <=> 1,7-Dimethyluric acid. 1,7-Dimethylxanthine + Oxygen + H2O <=> 1,7-Dimethyluric acid + Hydrogen peroxide (R07977, EC 1.17.3.2). Catalysed by xanthine dehydrogenase/oxidase: EUTSA_v10024224mg.
  Primary fluorescent chlorophyll catabolite <=> Red chlorophyll catabolite. Primary fluorescent chlorophyll catabolite + 2 Oxidized ferredoxin <=> Red chlorophyll catabolite + 2 Reduced ferredoxin + 2 H+ (R09032, EC 1.3.7.12). Catalysed by red chlorophyll catabolite reductase: EUTSA_v10025731mg, EUTSA_v10027845mg, EUTSA_v10027846mg.
  Long-chain aldehyde <=> Alkane. Long-chain aldehyde <=> Alkane + CO (R09466, EC 4.1.99.5). Catalysed by aldehyde decarbonylase: EUTSA_v10007056mg, EUTSA_v10009534mg, EUTSA_v10012960mg, EUTSA_v10016375mg.
  Alkane <=> Secondary alcohol (R09467). Catalysed by midchain alkane hydroxylase: EUTSA_v10023421mg, EUTSA_v10023422mg.
  Secondary alcohol <=> Ketone (R09468). Catalysed by midchain alkane hydroxylase: EUTSA_v10023421mg, EUTSA_v10023422mg.
  (2E,6E)-Farnesol <=> trans,trans-Farnesyl phosphate. (2E,6E)-Farnesol + CTP <=> trans,trans-Farnesyl phosphate + CDP (R09849, EC 2.7.1.216). Catalysed by farnesol kinase: EUTSA_v10014180mg.
  (+)-Secoisolariciresinol <=> (-)-Lariciresinol. (+)-Secoisolariciresinol + NADP+ <=> (-)-Lariciresinol + NADPH + H+ (R10228, EC 1.23.1.4). Catalysed by pinoresinol/lariciresinol reductase: EUTSA_v10008239mg, EUTSA_v10009995mg, EUTSA_v10026944mg.
  (-)-Lariciresinol <=> (-)-Pinoresinol. (-)-Lariciresinol + NADP+ <=> (-)-Pinoresinol + NADPH + H+ (R10227, EC 1.23.1.3). Catalysed by pinoresinol/lariciresinol reductase: EUTSA_v10008239mg, EUTSA_v10009995mg, EUTSA_v10026944mg.
  (2E,6E)-Farnesol <=> 2-trans,6-trans-Farnesal. (2E,6E)-Farnesol + NAD+ <=> 2-trans,6-trans-Farnesal + NADH + H+ (R10412, EC 1.1.1.354). Catalysed by NAD+-dependent farnesol dehydrogenase: EUTSA_v10025657mg.
  Very-long-chain (3R)-3-hydroxyacyl-CoA <=> Very-long-chain 3-oxoacyl-CoA. Very-long-chain (3R)-3-hydroxyacyl-CoA + NADP+ <=> Very-long-chain 3-oxoacyl-CoA + NADPH + H+ (R10826, EC 1.1.1.330). Catalysed by 17beta-estradiol 17-dehydrogenase / very-long-chain 3-oxoacyl-CoA reductase: EUTSA_v10008291mg, EUTSA_v10018890mg.
  Very-long-chain (3R)-3-hydroxyacyl-CoA <=> Very-long-chain trans-2,3-dehydroacyl-CoA. Very-long-chain (3R)-3-hydroxyacyl-CoA <=> Very-long-chain trans-2,3-dehydroacyl-CoA + H2O (R10827, EC 4.2.1.134). Catalysed by very-long-chain (3R)-3-hydroxyacyl-CoA dehydratase: EUTSA_v10014612mg, EUTSA_v10014620mg, EUTSA_v10027965mg.
  Very-long-chain trans-2,3-dehydroacyl-CoA <=> Very-long-chain acyl-CoA. Very-long-chain acyl-CoA + NADP+ <=> Very-long-chain trans-2,3-dehydroacyl-CoA + NADPH + H+ (R10828, EC 1.3.1.93). Catalysed by very-long-chain enoyl-CoA reductase: EUTSA_v10010564mg.
  Bacteriochlorophyll a <=> Geranylgeranyl bacteriochlorophyllide a. Bacteriochlorophyll a + 3 NADP+ <=> Geranylgeranyl bacteriochlorophyllide a + 3 NADPH + 3 H+ (R11226, EC 1.3.1.111). Catalysed by geranylgeranyl diphosphate/geranylgeranyl-bacteriochlorophyllide a reductase: EUTSA_v10018504mg.
  Dihydro-4-coumaroyl-CoA <=> Phloretin. Dihydro-4-coumaroyl-CoA + 3 Malonyl-CoA <=> Phloretin + 4 CoA + 3 CO2 (R12117, EC 2.3.1.74). Catalysed by chalcone synthase: EUTSA_v10013745mg.
  9-Hydroxy-12-oxo-10(E),15(Z)-octadecadienoic acid <=> 9-Hydroxy-12-oxo-15(Z)-octadecenoic acid. 9-Hydroxy-12-oxo-10(E),15(Z)-octadecadienoic acid + NADPH + H+ <=> 9-Hydroxy-12-oxo-15(Z)-octadecenoic acid + NADP+ (R12141, EC 1.3.1.-). Catalysed by chloroplastic oxoene reductase: EUTSA_v10025457mg.
  Links (11R)-Carlactonoic acid and (11R)-Methyl carlactonoate. (11R)-Carlactonoic acid + S-Adenosyl-L-methionine <=> (11R)-Methyl carlactonoate + S-Adenosyl-L-homocysteine (R13561, EC 2.1.1.-). Catalysed by carlactonoate methyltransferase: EUTSA_v10025501mg.
  Links (11R)-Methyl carlactonoate and (11R)-Hydroxymethyl carlactonoate. (11R)-Methyl carlactonoate + 2-Oxoglutarate + Oxygen <=> (11R)-Hydroxymethyl carlactonoate + Succinate + CO2 (R13562, EC 1.14.11.-). Catalysed by methylcarlactonoate oxidoreductase: EUTSA_v10020997mg.
  Links Sinigrin and N-(Sulfonatooxy)prop-2-enimidothioate. Sinigrin + H2O <=> N-(Sulfonatooxy)prop-2-enimidothioate + D-Glucose (R13778, EC 3.2.1.147). Catalysed by myrosinase: EUTSA_v10000681mg, EUTSA_v10001184mg, EUTSA_v10002470mg, EUTSA_v10003945mg, EUTSA_v10003954mg, EUTSA_v10011390mg, EUTSA_v10011399mg, EUTSA_v10011400mg, EUTSA_v10012086mg, EUTSA_v10012108mg, EUTSA_v10012352mg.
  Links Indolyl-N-(sulfonatooxy)methanimidothioate and 3-Indoleacetonitrile. Indolyl-N-(sulfonatooxy)methanimidothioate <=> 3-Indoleacetonitrile + Sulfate + Sulfur (R13794). Catalysed by thiohydroximate-O-sulfate sulfate/sulfur-lyase (nitrile-forming): EUTSA_v10004595mg, EUTSA_v10020667mg.
  UDP-glucose <=> D-Glucose 1-phosphate. UDP-glucose + H2O <=> UMP + D-Glucose 1-phosphate (R00287, EC 3.6.1.9). Catalysed by ectonucleotide pyrophosphatase/phosphodiesterase family member 1/3: EUTSA_v10024984mg.
  UDP-glucose <=> D-Glucose 1-phosphate. UTP + D-Glucose 1-phosphate <=> Diphosphate + UDP-glucose (R00289, EC 2.7.7.64, 2.7.7.9). Catalysed by UTP--glucose-1-phosphate uridylyltransferase: EUTSA_v10013449mg, EUTSA_v10020665mg; UDP-sugar pyrophosphorylase: EUTSA_v10000457mg.
  UDP-glucose <=> Amylose. UDP-glucose + Amylose <=> UDP + Amylose (R00292, EC 2.4.1.242). Catalysed by granule-bound starch synthase: EUTSA_v10007089mg.
  D-Fructose <=> D-Fructose 6-phosphate. ATP + D-Fructose <=> ADP + D-Fructose 6-phosphate (R00760, EC 2.7.1.1, 2.7.1.4). Catalysed by hexokinase: EUTSA_v10001968mg, EUTSA_v10011415mg, EUTSA_v10011426mg, EUTSA_v10020562mg, EUTSA_v10027262mg; fructokinase: EUTSA_v10006096mg, EUTSA_v10008196mg, EUTSA_v10014000mg, EUTSA_v10016928mg, EUTSA_v10018694mg, EUTSA_v10029371mg.
  UDP-glucose <=> Sucrose 6'-phosphate. UDP-glucose + D-Fructose 6-phosphate <=> UDP + Sucrose 6'-phosphate (R00766, EC 2.4.1.14). Catalysed by sucrose-phosphate synthase: EUTSA_v10006639mg, EUTSA_v10012540mg, EUTSA_v10012643mg, EUTSA_v10028384mg.
  Sucrose 6'-phosphate <=> Sucrose. Sucrose 6'-phosphate + H2O <=> Sucrose + Orthophosphate (R00805, EC 3.1.3.24). Catalysed by sucrose-6-phosphatase: EUTSA_v10010361mg, EUTSA_v10010402mg, EUTSA_v10011514mg, EUTSA_v10016712mg, EUTSA_v10023476mg.
  Sucrose <=> D-Fructose. Sucrose + H2O <=> D-Fructose + D-Glucose (R00801, EC 3.2.1.20, 3.2.1.26). Catalysed by alpha-glucosidase: EUTSA_v10012616mg; beta-fructofuranosidase: EUTSA_v10007016mg, EUTSA_v10010231mg, EUTSA_v10011339mg, EUTSA_v10013192mg, EUTSA_v10016415mg, EUTSA_v10020376mg, EUTSA_v10020395mg, EUTSA_v10023331mg; beta-fructofuranosidase: EUTSA_v10001814mg, EUTSA_v10007305mg, EUTSA_v10012973mg, EUTSA_v10019647mg, EUTSA_v10020219mg, EUTSA_v10020291mg, EUTSA_v10023341mg, EUTSA_v10024783mg, EUTSA_v10028553mg.
  Sucrose <=> UDP-glucose. UDP-glucose + D-Fructose <=> UDP + Sucrose (R00806, EC 2.4.1.13). Catalysed by sucrose synthase: EUTSA_v10003667mg, EUTSA_v10012719mg, EUTSA_v10018094mg, EUTSA_v10027639mg, EUTSA_v10028435mg.
  UDP-glucose <=> alpha,alpha'-Trehalose 6-phosphate. UDP-glucose + alpha-D-Glucose 6-phosphate <=> UDP + alpha,alpha'-Trehalose 6-phosphate (R02737, EC 2.4.1.15). Catalysed by trehalose 6-phosphate synthase/phosphatase: EUTSA_v10006773mg, EUTSA_v10006783mg, EUTSA_v10006809mg, EUTSA_v10009417mg, EUTSA_v10018081mg, EUTSA_v10018111mg, EUTSA_v10018114mg, EUTSA_v10022544mg, EUTSA_v10023265mg, EUTSA_v10024381mg, EUTSA_v10026761mg.
  alpha,alpha'-Trehalose 6-phosphate <=> alpha,alpha-Trehalose. alpha,alpha'-Trehalose 6-phosphate + H2O <=> alpha,alpha-Trehalose + Orthophosphate (R02778, EC 3.1.3.12). Catalysed by trehalose 6-phosphate phosphatase: EUTSA_v10000217mg, EUTSA_v10004405mg, EUTSA_v10008468mg, EUTSA_v10013801mg, EUTSA_v10013874mg, EUTSA_v10018720mg, EUTSA_v10025482mg, EUTSA_v10025622mg, EUTSA_v10029220mg; trehalose 6-phosphate synthase/phosphatase: EUTSA_v10006773mg, EUTSA_v10006783mg, EUTSA_v10006809mg, EUTSA_v10009417mg, EUTSA_v10018081mg, EUTSA_v10018111mg, EUTSA_v10018114mg, EUTSA_v10022544mg, EUTSA_v10023265mg, EUTSA_v10024381mg, EUTSA_v10026761mg.
  Links UDP-glucose and UDP-6-sulfoquinovose. UDP-glucose + Sulfite <=> UDP-6-sulfoquinovose + H2O (R05775, EC 3.13.1.1). Catalysed by UDP-sulfoquinovose synthase: EUTSA_v10025085mg.
  (S)-3-Methyl-2-oxopentanoic acid + Enzyme N6-(lipoyl)lysine <=> [Dihydrolipoyllysine-residue (2-methylpropanoyl)transferase] S-(2-methylbutanoyl)dihydrolipoyllysine + CO2 (R04225, EC 1.2.4.4). Catalysed by 2-oxoisovalerate dehydrogenase E1 component subunit alpha: EUTSA_v10007543mg, EUTSA_v10013452mg; 2-oxoisovalerate dehydrogenase E1 component subunit beta: EUTSA_v10011610mg, EUTSA_v10021009mg.
  Prephytoene diphosphate <=> all-trans-Phytoene + Diphosphate (R07270, EC 2.5.1.32). Catalysed by 15-cis-phytoene synthase: EUTSA_v10013608mg.
  Episterol + 2 Ferrocytochrome b5 + Oxygen + 2 H+ <=> 5,7,24(28)-Ergostatrienol + 2 Ferricytochrome b5 + 2 H2O (R07505). Catalysed by Delta7-sterol 5-desaturase: EUTSA_v10011706mg, EUTSA_v10021274mg, EUTSA_v10021293mg.
  Enzyme N6-(dihydrolipoyl)lysine + NAD+ <=> Enzyme N6-(lipoyl)lysine + NADH + H+ (R07618, EC 1.8.1.4). Catalysed by dihydrolipoyl dehydrogenase: EUTSA_v10011408mg, EUTSA_v10020389mg, EUTSA_v10020551mg, EUTSA_v10024608mg.
  S-(Hydroxyphenylacetothiohydroximoyl)-L-cysteine + H2O <=> p-Hydroxyphenylacetothiohydroximate + Pyruvate + Ammonia (R08660, EC 4.4.1.-). Catalysed by S-alkyl-thiohydroximate lyase SUR1: EUTSA_v10001981mg.
  p-Hydroxybenzyldesulphoglucosinolate + 3'-Phosphoadenylyl sulfate <=> Sinalbin + Adenosine 3',5'-bisphosphate (R08662, EC 2.8.2.-). Catalysed by aromatic desulfoglucosinolate sulfotransferase: EUTSA_v10018795mg.
  (E)-4-Hydroxyphenylacetaldehyde oxime + L-Cysteine + NADPH + Oxygen + H+ <=> S-(Hydroxyphenylacetothiohydroximoyl)-L-cysteine + NADP+ + 2 H2O (R10672, EC 1.14.14.45). Catalysed by aromatic aldoxime N-monooxygenase: EUTSA_v10004064mg.

## Other genes on the map
  EUTSA_v10024330mg: hypothetical protein [K01006; EC 2.7.9.1]
  EUTSA_v10013008mg: hypothetical protein [K01568; EC 4.1.1.1]
  EUTSA_v10013010mg: hypothetical protein [K01568; EC 4.1.1.1]
  EUTSA_v10017003mg: hypothetical protein [K12251; EC 3.5.1.53]
  EUTSA_v10028574mg: hypothetical protein [K15639; EC 1.14.-.-]
  EUTSA_v10001960mg: hypothetical protein [K20771; EC 1.14.-.-]
  EUTSA_v10007582mg: hypothetical protein [K22324; EC 1.14.13.237]
  EUTSA_v10023450mg: hypothetical protein [K22324; EC 1.14.13.237]
  EUTSA_v10023453mg: hypothetical protein [K22324; EC 1.14.13.237]
  EUTSA_v10028690mg: 2-oxoglutarate-dependent dioxygenase [K29295; EC 1.14.11.-]

## Modules complete in this genome
  Lysine biosynthesis, DAP aminotransferase pathway, aspartate => lysine (M00527)
  Tocopherol/tocotorienol biosynthesis, homogentisate + phytyl/geranylgeranyl-PP => tocopherol/tocotorienol (M00112)
  Jasmonic acid biosynthesis (M00113)
  Valine/isoleucine biosynthesis, pyruvate => valine / 2-oxobutanoate => isoleucine (M00019)
  Cysteine biosynthesis, serine => cysteine (M00021)
  Shikimate pathway, phosphoenolpyruvate + erythrose-4P => chorismate (M00022)
  Tryptophan biosynthesis, chorismate => tryptophan (M00023)
  Riboflavin biosynthesis, plants and bacteria, GTP => riboflavin/FMN/FAD (M00125)
  Ethylene biosynthesis, methionine => ethylene (M00368)
  C10-C20 isoprenoid biosynthesis, bacteria (M00364)
  C10-C20 isoprenoid biosynthesis, plants (M00366)
  Histidine biosynthesis, PRPP => histidine (M00026)
  Glucosinolate biosynthesis, tryptophan => glucobrassicin (M00370)
  Tyrosine biosynthesis, chorismate => arogenate => tyrosine (M00040)
  Flavanone biosynthesis, phenylalanine => naringenin (M00137)
  Flavonoid biosynthesis, naringenin => pelargonidin (M00138)
  Monolignol biosynthesis, phenylalanine/tyrosine => monolignol (M00039)
  Glyoxylate cycle (M00012)
  Abscisic acid biosynthesis, plants, 9'-cis-neoxanthin/9-cis-violaxanthin => abscisic acid (M00372)
  Ascorbate biosynthesis, plants, fructose-6P => ascorbate (M00114)
  Threonine biosynthesis, aspartate => homoserine => threonine (M00018)
  Heme biosynthesis, plants and bacteria, glutamate => heme (M00121)
  C5 isoprenoid biosynthesis, mevalonate pathway (M00095)
  Lycopene biosynthesis, geranylgeranyl-PP => lycopene (M00097)
  Photorespiration (M00532)
  Leucine biosynthesis, 2-oxoisovalerate => 2-oxoisocaproate (M00432)
  Phenylalanine biosynthesis, chorismate => arogenate => phenylalanine (M00910)
  Gibberellin A12 biosynthesis, plants, GAPP => GA12 (M00927)
  Phytosterol biosynthesis, squalene 2,3-epoxide => campesterol/sitosterol (M00917)
  Phylloquinone biosynthesis, chorismate (+ phytyl-PP) => phylloquinol (M00932)
  Plastoquinone biosynthesis, homogentisate + solanesyl-PP => plastoquinol (M00933)
  Gibberellin A4/A1 biosynthesis, plants, GA12/GA53 => GA4/GA1 (M00928)
  Lutein biosynthesis, plants, lycopene => lutein (M01040)
  Xanthophyll cycle (M01046)
  Zeaxanthin biosynthesis, lycopene => beta-carotene => zeaxanthin (M01045)

## Related pathways
  Glycolysis / Gluconeogenesis; Citrate cycle (TCA cycle); Pentose phosphate pathway; Ascorbate and aldarate metabolism; Cutin, suberine and wax biosynthesis; Steroid biosynthesis; Ubiquinone and other terpenoid-quinone biosynthesis; Arginine biosynthesis; Purine metabolism; Caffeine metabolism; Alanine, aspartate and glutamate metabolism; Glycine, serine and threonine metabolism; Monobactam biosynthesis; Cysteine and methionine metabolism; Valine, leucine and isoleucine degradation; Valine, leucine and isoleucine biosynthesis; Lysine biosynthesis; Histidine metabolism; Tryptophan metabolism; Phenylalanine, tyrosine and tryptophan biosynthesis; Phosphonate and phosphinate metabolism; Cyanoamino acid metabolism; Starch and sucrose metabolism; Glycerophospholipid metabolism; alpha-Linolenic acid metabolism; Glyoxylate and dicarboxylate metabolism; Butanoate metabolism; Riboflavin metabolism; Pantothenate and CoA biosynthesis; Porphyrin metabolism; Terpenoid backbone biosynthesis; Indole alkaloid biosynthesis; Diterpenoid biosynthesis; Brassinosteroid biosynthesis; Carotenoid biosynthesis; Zeatin biosynthesis; Sesquiterpenoid and triterpenoid biosynthesis; Phenylpropanoid biosynthesis; Flavonoid biosynthesis; Anthocyanin biosynthesis; Flavone and flavonol biosynthesis; Stilbenoid, diarylheptanoid and gingerol biosynthesis; Isoquinoline alkaloid biosynthesis; Tropane, piperidine and pyridine alkaloid biosynthesis; Betalain biosynthesis; Glucosinolate biosynthesis; Biosynthesis of various plant secondary metabolites
